Histidine metabolism in Cutibacterium acnes HL082PA1
Subsystem of AGORA2 Cutibacterium acnes HL082PA1, a genome-scale metabolic model of Cutibacterium acnes HL082PA1, version 2.01. It holds 19 reactions and 23 genes.

1. ATP phosphoribosyltransferase, EC 2.4.2.17
   ATP + 5-Phospho-alpha-D-ribose 1-diphosphate -> Diphosphate + 1-(5-Phosphoribosyl)-ATP  (cytosol)
   Genes: 765120.3.1007_1.peg
   MetaNetX MNXR68424

2. phosphoribosyl-ATP pyrophosphatase, EC 3.6.1.31
   H2O + 1-(5-Phosphoribosyl)-ATP -> H+ + Diphosphate + 1-(5-Phosphoribosyl)-AMP  (cytosol)
   Genes: 765120.3.1008_4.peg
   MetaNetX MNXR4426

3. phosphoribosyl-AMP cyclohydrolase, EC 3.5.4.19
   H2O + 1-(5-Phosphoribosyl)-AMP -> 1-(5-Phosphoribosyl)-5-[(5-phosphoribosylamino)methylideneamino]imidazole-4-carboxamide  (cytosol)
   Genes: 765120.3.1863_5.peg
   MetaNetX MNXR4424

4. 1-(5-phosphoribosyl)-5-[(5-phosphoribosylamino)methylideneamino)imidazole-4-carboxamide isomerase, EC 5.3.1.16
   1-(5-Phosphoribosyl)-5-[(5-phosphoribosylamino)methylideneamino]imidazole-4-carboxamide <-> 5-[(5-phospho-1-deoxyribulos-1-ylamino)methylideneamino]-1-(5-phosphoribosyl)imidazole-4-carboxamide  (cytosol)
   Genes: 765120.3.1832_6.peg
   MetaNetX MNXR4439

5. Imidazole-glycerol-3-phosphate synthase, EC 2.4.2.-
   L-glutamine + 5-[(5-phospho-1-deoxyribulos-1-ylamino)methylideneamino]-1-(5-phosphoribosyl)imidazole-4-carboxamide -> 5-Amino-1-(5-Phospho-D-ribosyl)imidazole-4-carboxamide + D-erythro-1-(Imidazol-4-yl)glycerol 3-phosphate + L-glutamate + H+  (cytosol)
   Genes: 765120.3.1833_7.peg
   MetaNetX MNXR31741

6. imidazoleglycerol-phosphate dehydratase, EC 4.2.1.19
   D-erythro-1-(Imidazol-4-yl)glycerol 3-phosphate -> H2O + 3-(Imidazol-4-yl)-2-oxopropyl phosphate  (cytosol)
   Genes: 765120.3.1834_8.peg
   MetaNetX MNXR3090

7. Histidinol-phosphate aminotransferase (EC 2.6.1.9)
   2-Oxoglutarate + L-Histidinol phosphate <-> L-glutamate + 3-(Imidazol-4-yl)-2-oxopropyl phosphate  (cytosol)
   Genes: 765120.3.1835_9.peg
   MetaNetX MNXR31722

8. histidinol-phosphatase, EC 3.1.3.15
   H2O + L-Histidinol phosphate -> L-Histidinol + phosphate  (cytosol)
   Genes: 765120.3.1715_12.peg
   MetaNetX MNXR2969

9. histidinol dehydrogenase, EC 1.1.1.23
   H2O + L-Histidinol + 2 NAD+ -> 3 H+ + L-histidine + 2 NADH  (cytosol)
   Genes: 765120.3.1836_15.peg
   MetaNetX MNXR2968

10. Histidase, EC 4.3.1.3
   L-histidine -> Ammonium + Urocanate  (cytosol)
   Genes: WP_002518175.1 or HMPREF9618_RS10350
   MetaNetX MNXR83116

11. Urocanase, EC 4.2.1.49
   H2O + Urocanate -> 4-Imidazolone-5-propanoate  (cytosol)
   Genes: HMPREF9618_RS10370 or WP_002516243.1
   KEGG R02914; MetaNetX MNXR105150

12. Imidazolonepropionase, EC 3.5.2.7
   4-Imidazolone-5-propanoate + H2O -> N-Formimidoyl-L-glutamate + H+  (cytosol)
   Genes: HMPREF9618_RS10355 or WP_002516336.1
   Rhea 23663; KEGG R02288; MetaNetX MNXR100896

13. formimidoylglutamase, EC 3.5.3.8
   N-Formimidoyl-L-glutamate + H2O + H+ -> Formamide + L-glutamate  (cytosol)
   Genes: HMPREF9618_RS05375
   MetaNetX MNXR33152

14. N-Formimino-L-glutamate iminohydrolase, EC 3.5.3.8
   N-Formimidoyl-L-glutamate + H2O + H+ <-> N-Formyl-L-glutamate + Ammonium  (cytosol)
   Genes: HMPREF9618_RS10360
   MetaNetX MNXR93753

15. Nforglu[c] amidohydrolase irreversible
   H2O + N-Formyl-L-glutamate -> Formate + L-glutamate  (cytosol)
   Genes: HMPREF9618_RS10365

16. N-Formyl-L-aspartate amidohydrolase
   H2O + N-Formyl-L-aspartate <-> L-aspartate + Formate  (cytosol)
   Genes: WP_002515543.1 or HMPREF9618_RS02050

17. L-histidinol:NAD+ oxidoreductase
   L-Histidinol + NAD+ <-> H+ + L-Histidinal + NADH  (cytosol)
   Genes: (HMPREF9618_RS02820 or WP_002517847.1) or (HMPREF9618_RS02820 or WP_002517847.1)
   MetaNetX MNXR58251

18. L-histidinal:NAD+ oxidoreductase
   H2O + L-Histidinal + NAD+ -> 2 H+ + L-histidine + NADH  (cytosol)
   Genes: (HMPREF9618_RS02820 or WP_002517847.1) or (WP_002517847.1 or HMPREF9618_RS02820)
   MetaNetX MNXR59227

19. Imidazole Acetaldeyde Dehydrogenase, EC 1.2.1.3
   H2O + imidazole-4-acetaldehyde + NAD+ -> 2 H+ + imidazol-4-ylacetate + NADH  (cytosol)
   Genes: WP_002516030.1
   Rhea 31062; KEGG R04065; MetaNetX MNXR95745

Genes: 765120.3.1007_1.peg, HMPREF9618_RS05375, WP_002518175.1, HMPREF9618_RS10350, 765120.3.1836_15.peg, HMPREF9618_RS02820, WP_002517847.1, 765120.3.1715_12.peg, 765120.3.1835_9.peg, 765120.3.1833_7.peg, 765120.3.1834_8.peg, WP_002516030.1, HMPREF9618_RS10355, WP_002516336.1, WP_002515543.1, HMPREF9618_RS02050, HMPREF9618_RS10360, HMPREF9618_RS10365, 765120.3.1863_5.peg, 765120.3.1008_4.peg, 765120.3.1832_6.peg, HMPREF9618_RS10370, WP_002516243.1